A KEGG organism pathway
Organism: Listeria monocytogenes SLCC2479 (serotype 3c) (Prokaryotes > Bacteria > Bacilli > Listeria)
Genes are placed on KEGG's reference pathway by orthology. The organism may not use every step.

[Interactions and regulation (reference wiring, genes placed by orthology)]
* agrC activates agrA by phosphorylation.
* agrA induces expression of agrA, agrC and agrB.
* luxS is linked to R-THMF (relation type not given).
* agrB is linked to agrC via GBAP.

[Genes]
* LMOSLCC2479_0037: amino acid permease family protein [K20265]
* agrB (LMOSLCC2479_0048): accessory gene regulator protein B [K07813]
* agrC (LMOSLCC2479_0050): accessory gene regulator protein C [K07706; EC 2.7.13.3]
* agrA (LMOSLCC2479_0051): accessory gene regulator protein A [K07707]
* LMOSLCC2479_0134: oligopeptide ABC transporter, oligopeptide-binding protein [K02035]
* LMOSLCC2479_0135: oligopeptide ABC transporter, permease protein [K02033]
* LMOSLCC2479_0136: oligopeptide ABC transporter, permease protein [K02034]
* LMOSLCC2479_0151: bacterial extracellular solute-binding protein, family 5 [K02035]
* hly (LMOSLCC2479_0202): listeriolysin O [K11031]
* plcB (LMOSLCC2479_0205): phosphatidylcholine-specific phospholipase C [K01114; EC 3.1.4.3]
* secE (LMOSLCC2479_0245): preprotein translocase, SecE subunit [K03073]
* LMOSLCC2479_0269: oligopeptide transport system permease protein [K02034]
* LMOSLCC2479_0450: glutamate decarboxylase [K01580; EC 4.1.1.15]
* LMOSLCC2479_0451: glutamate/gamma-aminobutyrate antiporter [K20265]
* lacD (LMOSLCC2479_0546): putative tagatose 1,6-diphosphate aldolase [K01635; EC 4.1.2.40]
* secA2 (LMOSLCC2479_0590): preprotein translocase, SecA subunit [K03070; EC 7.4.2.8]
* LMOSLCC2479_1207: putative membrane protein [K09936]
* LMOSLCC2479_1208: putative membrane protein [K09936]
* luxS (LMOSLCC2479_1348): S-ribosylhomocysteinase (autoinducer-2 production protein) [K07173; EC 4.4.1.21]
* hfq (LMOSLCC2479_1355): host factor-1 protein [K03666]
* oxaA2 (LMOSLCC2479_1440): inner membrane protein oxaA2 precursor [K03217]
* secDF (LMOSLCC2479_1588): protein-export membrane protein SecDF [K12257]
* yajC (LMOSLCC2479_1590): preprotein translocase subunit [K03210]
* trpG (LMOSLCC2479_1695): anthranilate synthase, glutamine amidotransferase component [K01658; EC 4.1.3.27]
* trpE (LMOSLCC2479_1696): anthranilate synthase component I [K01657; EC 4.1.3.27]
* ffh (LMOSLCC2479_1865): signal recognition particle protein [K03106; EC 3.6.5.4]
* ftsY (LMOSLCC2479_1867): cell division ABC transporter, substrate-binding protein [K03110]
* oppF (LMOSLCC2479_2257): oligopeptide ABC transporter, ATP-binding protein [K10823]
* oppD (LMOSLCC2479_2258): oligopeptide ABC transporter, ATP-binding protein [K15583]
* oppC (LMOSLCC2479_2259): oligopeptide ABC transporter, permease protein [K15582]
* oppB (LMOSLCC2479_2260): oligopeptide ABC transporter, permease protein [K15581]
* oppA (LMOSLCC2479_2261): oligopeptide ABC transporter, oligopeptide-binding protein [K15580]
* LMOSLCC2479_2393: similar to competence transcription factor ComK, C-terminal part [K02250]
* gadC (LMOSLCC2479_2423): glutamate/gamma-aminobutyrate antiporter [K20265]
* gadG (LMOSLCC2479_2424): glutamate decarboxylase beta [K01580; EC 4.1.1.15]
* gadB (LMOSLCC2479_2496): glutamate decarboxylase beta [K01580; EC 4.1.1.15]
* secG (LMOSLCC2479_2513): preprotein translocase, SecG subunit [K03075]
* secA (LMOSLCC2479_2573): preprotein translocase, SecA subunit [K03070; EC 7.4.2.8]
* degU (LMOSLCC2479_2578): DNA-binding response regulator [K07692]
* LMOSLCC2479_2632: bacterial extracellular solute-binding protein, family 5 [K02035]
* secY (LMOSLCC2479_2678): preprotein translocase, SecY subunit [K03076]
* kdpE (LMOSLCC2479_2755): DNA-binding response regulator [K07667]
* oxaA1 (LMOSLCC2479_2932): membrane protein OxaA 1 precursor [K03217]

[Compounds on the reference map, across all species]
Oxygen; Orthophosphate; Sulfate; Succinate semialdehyde; 4-Aminobutanoate; L-Noradrenaline; L-Adrenaline; L-Fucose; N-Butyryl-L-homoserine lactone; N-(3-Oxooctanoyl)homoserine lactone; N-Heptanoylhomoserine lactone; N-(3-Hydroxy-7-cis-tetradecenoyl)homoserine lactone; 2-Heptyl-3-hydroxy-quinolone; AI-2; 3',5'-Cyclic diGMP; CAI-1; N-Acyl-L-homoserine lactone; cis-11-Methyl-2-dodecenoic acid; 2-Heptyl-4(1H)-quinolone; N-(4-Coumaroyl)-L-homoserine lactone; (4S)-4-Hydroxy-5-phosphooxypentane-2,3-dione; N-(3-Hydroxybutanoyl)-L-homoserine lactone; N-Hexanoyl-L-homoserine lactone; N-(3-Oxohexanoyl)-L-homoserine lactone; N-Octanoyl-L-homoserine lactone; N-3-Hydroxyoctanoyl-L-homoserine lactone; N-3-Oxo-dodecanoyl-L-homoserine lactone; cis-2-Dodecenoic acid; AIP-1; CSP; CSP; Blp; SHP2; SHP3; cCF10; iCF10; cAD1; iAD1; ComX pheromone; PhrA pentapeptide; PhrC pentapeptide; PhrE pentapeptide; PhrF pentapeptide; PhrG pentapeptide; PhrH pentapeptide; PhrK pentapeptide; NprX peptide; PapR peptide; AIP-2; AIP-3; AIP-4; AgrD peptide; AgrD1 peptide; GBAP; R-THMF

The pathway described above: Quorum sensing - Listeria monocytogenes SLCC2479 (serotype 3c)
KEGG pathway lmoy02024
Class: Cellular Processes > Cellular community - prokaryotes

Quorum sensing (QS) is a regulatory system that allows bacteria to share information about cell density and adjust gene expression accordingly. All QS bacteria produce and release chemical signal molecules called autoinducers (AIs) that increase in concentration as a function of cell density. The most commonly studied AIs belong to one of the following three categories: acylated homoserine lactones, also referred to as AI-1, used by Gram-negative bacteria; peptide signals, used by Gram-positive bacteria; and AI-2, used by both Gram-negative and Gram-positive bacteria. QS can be divided into at least 4 steps: production of AIs by the bacterial cell; release of AIs, either actively or passively, into the surrounding environment; recognition of AIs by specific receptors; and leading to changes in gene regulation once they exceed a threshold concentration. The processes controlled by QS include virulence, competence, conjugation, antibiotic production, motility, sporulation, and biofilm formation.

[Related pathways]
* Flagellar assembly
